One subsystem of eiAC560 (shakyawar/SupplMaterial_PhD), a genome-scale metabolic model of Leishmania major strain Friedlin: 27 reactions and 21 genes.
The model file names no subsystems; reactions are grouped by the subsystem or pathway that their identifiers have in BiGG, VMH, KEGG or MetaCyc, so a group may be only a fragment of its pathway.

1. Purine-nucleoside phosphorylase (Deoxyinosine), EC 2.4.2.1
   Phosphate + Deoxyinosine <-> Hypoxanthine + 2 Deoxy D ribose 1 phosphate  (cytoplasm)

2. Thymidine phosphorylase, EC 2.4.2.4
   Thymidine + Phosphate <-> Thymine + 2 Deoxy D ribose 1 phosphate  (cytoplasm)

3. Guanine deaminase, EC 3.5.4.3
   Guanine + H2O + H -> Ammonium + Xanthine  (cytoplasm)
   Genes: LmjF29.0867

4. Deoxyadenylate kinase, EC 2.7.4.11
   dAMP + ATP <-> dADP + ADP  (cytoplasm)
   Genes: (LmjF34.0110 and LmjF34.0120) or LmjF04.0960

5. Nucleoside-diphosphate kinase (ATP:dADP), EC 2.7.4.6
   dADP + ATP <-> ADP + dATP  (cytoplasm)
   Genes: LmjF35.3870 and LmjF32.2950

6. Adenylate kinase, EC 2.7.4.3
   AMP + ATP <-> 2 ADP  (cytoplasm)
   Genes: (LmjF34.0110 and LmjF34.0120) or LmjF04.0960

7. Cytidylate kinase (CMP), EC 2.7.4.14
   CMP + ATP <-> CDP + ADP  (cytoplasm)

8. Nucleoside-diphosphate kinase (ATP:CDP), EC 2.7.4.6
   CDP + ATP <-> ADP + CTP  (cytoplasm)
   Genes: LmjF35.3870 and LmjF32.2950

9. Cytidylate kinase (dCMP), EC 2.7.4.14
   dCMP + ATP <-> ADP + dCDP  (cytoplasm)

10. Nucleoside-diphosphate kinase (ATP:dCDP), EC 2.7.4.6
   dCDP + ATP <-> dCTP + ADP  (cytoplasm)
   Genes: LmjF35.3870 and LmjF32.2950

11. Deoxyguanylate kinase (dGMP:ATP), EC 2.7.4.8
   dGMP + ATP <-> ADP + dGDP  (cytoplasm)
   Genes: LmjF33.1090 or LmjF36.2260

12. Nucleoside-diphosphate kinase (ATP:dGDP), EC 2.7.4.6
   dGDP + ATP <-> dGTP + ADP  (cytoplasm)
   Genes: LmjF35.3870 and LmjF32.2950

13. Guanylate cyclase, EC 4.6.1.1
   GTP <-> Diphosphate + 3 5 Cyclic GMP  (cytoplasm)
   Genes: ((((((LmjF17.0190 and LmjF17.0237) and LmjF05.1220) and LmjF28.0090) and LmjF17.0230) and LmjF17.0235) and LmjF17.0200) and LmjF36.3180

14. Adenylate cyclase, EC 4.6.1.1
   ATP -> Diphosphate + cAMP  (cytoplasm)
   Genes: ((((((LmjF17.0190 and LmjF17.0237) and LmjF05.1220) and LmjF28.0090) and LmjF17.0230) and LmjF17.0235) and LmjF17.0200) and LmjF36.3180

15. Nucleoside-diphosphate kinase (ATP:UDP), EC 2.7.4.6
   UDP + ATP <-> UTP + ADP  (cytoplasm)
   Genes: LmjF35.3870 and LmjF32.2950

16. Nucleoside-diphosphate kinase (ATP:GDP), EC 2.7.4.6
   ATP + GDP <-> GTP + ADP  (cytoplasm)
   Genes: LmjF35.3870 and LmjF32.2950

17. Nucleoside-diphosphate kinase (ATP:dUDP), EC 2.7.4.6
   dUDP + ATP <-> ADP + dUTP  (cytoplasm)
   Genes: LmjF35.3870 and LmjF32.2950

18. Uridine kinase (GTP:Uridine), EC 2.7.1.48
   GTP + Uridine -> GDP + H + UMP  (cytoplasm)
   Genes: LmjF31.2470

19. UMP kinase, EC 2.7.4.14, 2.7.4.22, 2.7.4.4
   ATP + UMP <-> ADP + UDP  (cytoplasm)

20. Uridine kinase  ATPUridine, EC 2.7.1.48
   Uridine + ATP -> ADP + H + UMP  (cytoplasm)
   Genes: LmjF31.2470

21. Thymidylate synthase, EC 2.1.1.45
   dUMP + 5 10 Methylenetetrahydrofolate -> 7 8 Dihydrofolate + dTMP  (cytoplasm)
   Genes: LmjF06.0860

22. DTMP kinase, EC 2.7.4.9
   ATP + dTMP <-> dTDP + ADP  (cytoplasm)
   Genes: LmjF10.0060

23. Nucleoside-diphosphate kinase (ATP:dTDP), EC 2.7.4.6
   dTDP + ATP <-> ADP + dTTP  (cytoplasm)
   Genes: LmjF35.3870 and LmjF32.2950

24. Guanylate kinase (GMP:ATP), EC 2.7.4.8
   GMP + ATP <-> ADP + GDP  (cytoplasm)
   Genes: LmjF33.1090 or LmjF36.2260

25. Cytidine kinase (GTP), EC 2.7.1.213, 2.7.1.48
   Cytidine + GTP -> CMP + GDP + H  (cytoplasm)
   Genes: LmjF31.2470

26. ATP:cytidine 5'-phosphotransferase, EC 2.7.1.213, 2.7.1.48
   Cytidine + ATP -> ADP + CMP + H  (cytoplasm)
   Genes: LmjF31.2470

27. Adenosine deaminase, EC 3.5.4.4
   H2O + Adenosine + H -> Ammonium + Inosine  (cytoplasm)
   Genes: LmjF35.2160 or LmjF33.0235

Subsystem: Nucleotide Salvage Pathway